Cardiolipin Biosynthesis CL(15:0/a-17:0/i-17:0/25:0) (SMP0663255)

Organism: Rattus norvegicus
Category: Metabolite Pathway / Metabolic
Propagated by homology from SMP0222742

Description
Cardiolipin (CL) is an important component of the inner mitochondrial membrane where it constitutes about 20% of the total lipid composition. It is essential for the optimal function of numerous enzymes that are involved in mitochondrial energy metabolism (Wikipedia). Cardiolipin biosynthesis occurs mainly in the mitochondria, but there also exists an alternative synthesis route for CDP-diacylglycerol that takes place in the endoplasmic reticulum. This second route may supplement this pathway. All membrane-localized enzymes are coloured dark green in the image. First, dihydroxyacetone phosphate (or glycerone phosphate) from glycolysis is used by the cytosolic enzyme glycerol-3-phosphate dehydrogenase [NAD(+)] to synthesize sn-glycerol 3-phosphate. Second, the mitochondrial outer membrane enzyme glycerol-3-phosphate acyltransferase esterifies an acyl-group to the sn-1 position of sn-glycerol 3-phosphate to form 1-acyl-sn-glycerol 3-phosphate (lysophosphatidic acid or LPA). Third, the enzyme 1-acyl-sn-glycerol-3-phosphate acyltransferase converts LPA into phosphatidic acid (PA or 1,2-diacyl-sn-glycerol 3-phosphate) by esterifying an acyl-group to the sn-2 position of the glycerol backbone. PA is then transferred to the inner mitochondrial membrane to continue cardiolipin synthesis. Fourth, magnesium-dependent phosphatidate cytidylyltransferase catalyzes the conversion of PA into CDP-diacylglycerol. Fifth, CDP-diacylglycerol--glycerol-3-phosphate 3-phosphatidyltransferase synthesizes phosphatidylglycerophosphate (PGP). Sixth, phosphatidylglycerophosphatase and protein-tyrosine phosphatase dephosphorylates PGP to form phosphatidylglycerol (PG). Last, cardiolipin synthase catalyzes the synthesis of cardiolipin by transferring a phosphatidyl group from a second CDP-diacylglycerol to PG. It requires a divalent metal cation cofactor.

References
PMID 15057822, PMID 22673903, PMID 15489334, PMID 15632090